biotin biosynthesis I in Eggerthella sp. CAG:298
Subsystem of 1262876.0 (lanl/friendlyNets), a genome-scale metabolic model of Eggerthella sp. CAG:298. It holds 9 reactions and 3 genes.
The model file names no subsystems; reactions are grouped by the subsystem or pathway that their identifiers have in BiGG, VMH, KEGG or MetaCyc, so a group may be only a fragment of its pathway.

1. rxn41452_c0, EC 2.1.1.197
   S-Adenosyl-L-methionine + Malonyl-acyl-carrierprotein- → S-Adenosyl-homocysteine + Malonyl-acp-methyl-ester  (cytosol)

2. 3-oxo-glutaryl-[acp] methyl ester synthase (rxn47768_c0)
   Malonyl-acp-methyl-ester + Malonyl-acyl-carrierprotein- ⇌ CO2 + ACP + 3-Ketoglutaryl-ACP-methyl-ester  (cytosol)
   Genes: CDD58138.1

3. 3-oxo-glutaryl-[acp] methyl ester reductase (rxn21857_c0), EC 1.1.1.100
   3-Ketoglutaryl-ACP-methyl-ester + NADPH + H+ ⇌ 3-Hydroxyglutaryl-ACP-methyl-ester + NADP  (cytosol)
   Genes: CDD58137.1

4. RXN-11477 (rxn21858_c0), EC 4.2.1.59
   3-Hydroxyglutaryl-ACP-methyl-ester → Enoylglutaryl-ACP-methyl-esters + H2O  (cytosol)
   Genes: CDD58139.1

5. RXN-11478 (rxn21859_c0), EC 1.3.1.10
   NADPH + H+ + Enoylglutaryl-ACP-methyl-esters → Glutaryl-ACP-methyl-esters + NADP  (cytosol)

6. RXN-11479 (rxn21860_c0), EC 2.3.1.41
   Malonyl-acyl-carrierprotein- + Glutaryl-ACP-methyl-esters → CO2 + ACP + 3-Ketopimeloyl-ACP-methyl-esters  (cytosol)

7. 3-oxo-pimeloyl-[acp] methyl ester reductase (rxn21861_c0), EC 1.1.1.100
   3-Ketopimeloyl-ACP-methyl-esters + NADPH + H+ ⇌ NADP + 3-hydroxypimeloyl-ACP-methyl-esters  (cytosol)
   Genes: CDD58137.1

8. RXN-11481 (rxn21862_c0), EC 4.2.1.59
   3-hydroxypimeloyl-ACP-methyl-esters → Enoylpimeloyl-ACP-methyl-esters + H2O  (cytosol)
   Genes: CDD58139.1

9. RXN-11482 (rxn21863_c0), EC 1.3.1.10
   NADPH + H+ + Enoylpimeloyl-ACP-methyl-esters → NADP + O-[S-(6-methoxycarbonylhexanoyl)pantetheine-4'-phosphoryl]-L-serine(1-) residue  (cytosol)

Genes: CDD58137.1, CDD58139.1, CDD58138.1